One subsystem of SRR9206427.asm1 (Gibbons-Lab/2021_microbiome_course_data), a genome-scale metabolic model of an organism or community that the file does not name: 4 reactions and 5 genes.
The model file names no subsystems; reactions are grouped by the subsystem or pathway that their identifiers have in BiGG, VMH, KEGG or MetaCyc, so a group may be only a fragment of its pathway.

- Cellobiose + H2O <=> 2 D-Glucose in the cytosol. Beta-glucosidase (EC 3.2.1.21, 3.2.1.74), encoded by k141_277_120 or k141_328_63.
- ATP + Cellobiose + H2O => ADP + D-Glucose 6-phosphate + D-Glucose + H+ in the cytosol. Beta-glucoside kinase, encoded by k141_266_11.
- H2O + Maltose => 2 D-Glucose in the cytosol. Alpha glucosidase (EC 3.2.1.20), encoded by k141_407_5.
- Beta D Glucose 1 phosphate => D-Glucose 6-phosphate in the cytosol. PGMT_2, encoded by k141_475_103.

Subsystem: Starch and sucrose metabolism